One subsystem of model_Bpertussis_diamond_auto (BioSystemsUM/merlinv4_paper), a genome-scale metabolic model of an organism or community that the file does not name: 16 reactions and 39 genes.

1. (S)-2-Acetolactate + CO2 <=> 2 Pyruvate, EC 2.2.1.6
   (S)-2-Acetolactate + CO2 ⇌ 2 Pyruvate  (inside)
   Genes: BP0467 or BP1860 or BP0773 or BP0790 or BP0860 or BP0789

2. Glutaconyl-1-CoA <=> Crotonoyl-CoA + CO2, EC 1.3.8.6, 7.2.4.5
   Glutaconyl-1-CoA ⇌ Crotonoyl-CoA + CO2  (inside)
   Genes: BP1537

3. Butanoyl-CoA + NADP+ <=> Crotonoyl-CoA + NADPH + H+, EC 1.3.1.86
   NADP+ + Butanoyl-CoA ⇌ Crotonoyl-CoA + H+ + NADPH  (inside)
   Genes: BP0777

4. (S)-3-Hydroxybutanoyl-CoA <=> Crotonoyl-CoA + H2O, EC 4.2.1.17
   (S)-3-Hydroxybutanoyl-CoA ⇌ H2O + Crotonoyl-CoA  (inside)
   Genes: BP2677 or BP1782 or BP1808 or BP3198 or BP3277 or BP0309

5. Butanoyl-CoA + FAD <=> FADH2 + Crotonoyl-CoA, EC 1.3.8.1, 1.3.8.7, 1.3.3.6
   Butanoyl-CoA + FAD ⇌ Crotonoyl-CoA + FADH2  (inside)
   Genes: BP0670

6. Diacetyl + NADH + H+ <=> (S)-Acetoin + NAD+, EC 1.1.1.304
   H+ + NADH + Diacetyl ⇌ NAD+ + (S)-Acetoin  (inside)
   Genes: BP1163 or BP1923 or BP2854 or BP2554 or BP0466 or BP2841

7. (R)-3-Hydroxybutanoyl-CoA + NADP+ <=> Acetoacetyl-CoA + NADPH + H+, EC 1.1.1.36
   (R)-3-Hydroxybutanoyl-CoA + NADP+ ⇌ H+ + Acetoacetyl-CoA + NADPH  (inside)
   Genes: BP3244 or BP0219 or BP2094

8. (S)-3-Hydroxybutanoyl-CoA + NAD+ <=> Acetoacetyl-CoA + NADH + H+, EC 1.1.1.35
   NAD+ + (S)-3-Hydroxybutanoyl-CoA ⇌ H+ + Acetoacetyl-CoA + NADH  (inside)
   Genes: BP2770

9. (S)-3-Hydroxy-3-methylglutaryl-CoA <=> Acetyl-CoA + Acetoacetate, EC 4.1.3.4
   (S)-3-Hydroxy-3-methylglutaryl-CoA ⇌ Acetoacetate + Acetyl-CoA  (inside)
   Genes: BP0556 or BP3847

10. Succinyl-CoA + Acetate <=> Acetyl-CoA + Succinate, EC 2.8.3.18
   Acetate + Succinyl-CoA ⇌ Succinate + Acetyl-CoA  (inside)
   Genes: BP2031

11. Succinate semialdehyde + NAD+ + H2O <=> Succinate + NADH + H+, EC 1.2.1.24, 1.2.1.16
   H2O + NAD+ + Succinate semialdehyde ⇌ H+ + Succinate + NADH  (inside)
   Genes: BP0757

12. (R)-3-Hydroxybutanoate + NAD+ <=> Acetoacetate + NADH + H+, EC 1.1.1.30
   NAD+ + (R)-3-Hydroxybutanoate ⇌ Acetoacetate + H+ + NADH  (inside)
   Genes: BP2454 or BP0229

13. Maleic acid <=> Fumarate, EC 5.2.1.1
   Maleic acid ⇌ Fumarate  (inside)
   Genes: BP0579 or BP1955

14. 2-Hydroxyglutarate + FAD <=> 2-Oxoglutarate + FADH2, EC 1.1.99.2
   2-Hydroxyglutarate + FAD ⇌ FADH2 + 2-Oxoglutarate  (inside)
   Genes: BP3253

15. 4-Aminobutanoate + 2-Oxoglutarate <=> Succinate semialdehyde + L-Glutamate, EC 2.6.1.19
   4-Aminobutanoate + 2-Oxoglutarate ⇌ L-Glutamate + Succinate semialdehyde  (inside)
   Genes: BP0451 or BP3539 or BP2298 or BP1977

16. ATP + Butanoic acid + CoA <=> AMP + Diphosphate + Butanoyl-CoA, EC 6.2.1.2
   Butanoic acid + ATP + CoA ⇌ Diphosphate + AMP + Butanoyl-CoA  (inside)
   Genes: BP2377

Genes: BP0467, BP1860, BP0773, BP0790, BP0860, BP0789, BP1537, BP0777, BP1163, BP1923, BP2854, BP2554, BP0466, BP2841, BP3244, BP0219, BP2094, BP2770, BP2677, BP1782, BP1808, BP3198, BP3277, BP0309, BP0670, BP0556, BP3847, BP0757, BP2031, BP0579, BP1955, BP0451, BP3539, BP2298, BP1977, BP2454, BP0229, BP3253, BP2377

Subsystem: Butanoate metabolism